Organism: Homo sapiens
Category: Metabolic

Summary:
A triglyceride (TG, triacylglycerol, TAG, or triacylglyceride) is an ester derived from glycerol and three fatty acids. Triglycerides are the main constituents of body fat in humans and other animals, as well as vegetable fat. They are also present in the blood to enable the bidirectional transference of adipose fat and blood glucose from the liver, and are a major component of human skin oils. (Wikipedia) De novo biosynthesis of triglycerides is also known as the phosphatidic acid pathway, and it is mainly associated with the liver and adipose tissue. All membrane-localized enzymes are coloured dark green in the image. First, dihydroxyacetone phosphate (or glycerone phosphate) from glycolysis is used by the cytosolic enzyme glycerol-3-phosphate dehydrogenase [NAD(+)] to synthesize sn-glycerol 3-phosphate. Second, the mitochondrial outer membrane enzyme glycerol-3-phosphate acyltransferase esterifies an acyl-group to the sn-1 position of sn-glycerol 3-phosphate to form 1-acyl-sn-glycerol 3-phosphate (lysophosphatidic acid or LPA). The next three steps are localized to the endoplasmic reticulum membrane. The enzyme 1-acyl-sn-glycerol-3-phosphate acyltransferase converts LPA into phosphatidic acid (1,2-diacyl-sn-glycerol 3-phosphate) by esterifying an acyl-group to the sn-2 position of the glycerol backbone. Next, magnesium-dependent phosphatidate phosphatase catalyzes the conversion of phosphatidic acid into diacylglycerol. Last, the enzyme diacylglycerol O-acyltransferase synthesizes triacylglycerol from diacylglycerol and a fatty acyl-CoA.

Proteins:
Glycerol-3-phosphate acyltransferase 1, mitochondrial (GPAM, Q9HCL2); Glycerol-3-phosphate dehydrogenase [NAD(+)], cytoplasmic (GPD1, P21695); 1-acyl-sn-glycerol-3-phosphate acyltransferase alpha (AGPAT1, Q99943); Diacylglycerol O-acyltransferase 1 (DGAT1, O75907); Phosphatidate phosphatase LPIN1 (LPIN1, Q14693)

Metabolites:
Anteisopentacosanoyl-CoA; Coenzyme A; DG(a-25:0/16:0/0:0); Dihydroxyacetone phosphate; Glycerol 3-phosphate; Hydrogen Ion; Isooctadecanoyl-CoA; LPA(a-25:0/0:0); NAD; NADH; PA(a-25:0/16:0); Palmityl-CoA; Phosphate; TG(a-25:0/16:0/i-18:0); Water

Steps:
1. NADH + Dihydroxyacetone phosphate + Hydrogen Ion => NAD + Glycerol 3-phosphate; catalyst: Glycerol-3-phosphate dehydrogenase [NAD(+)], cytoplasmic (GPD1)
2. Anteisopentacosanoyl-CoA + Glycerol 3-phosphate => Coenzyme A + LPA(a-25:0/0:0); catalyst: Glycerol-3-phosphate acyltransferase 1, mitochondrial (GPAM)
3. LPA(a-25:0/0:0) + Palmityl-CoA => Coenzyme A + PA(a-25:0/16:0); catalyst: 1-acyl-sn-glycerol-3-phosphate acyltransferase alpha (AGPAT1)
4. PA(a-25:0/16:0) + Water => DG(a-25:0/16:0/0:0) + Phosphate; catalyst: Phosphatidate phosphatase LPIN1 (LPIN1)
5. DG(a-25:0/16:0/0:0) + Isooctadecanoyl-CoA => Coenzyme A + TG(a-25:0/16:0/i-18:0); catalyst: Diacylglycerol O-acyltransferase 1 (DGAT1)

Linked pathways:
Glycolysis via Dihydroxyacetone phosphate

References:
PMID 18238778, PMID 21873652, PMID 16214399, PMID 8944226, PMID 24549054, PMID 7772607, PMID 14702039, PMID 17974005

Pathway: De Novo Triacylglycerol Biosynthesis TG(a-25:0/16:0/i-18:0) (SMP0038903, PW039807)